Citrate cycle (TCA cycle) in Methylobacterium extorquens (strain CM4 / NCIMB 13688)
Subsystem of Path2Models BMID000000140590, a genome-scale metabolic model of Methylobacterium extorquens (strain CM4 / NCIMB 13688). It holds 25 reactions and 29 genes.
The model assigns no subsystems; reactions are grouped by the KEGG pathway of their KEGG reaction, so a group may be only a fragment of its pathway. Arrows are two-way because the pipeline did not curate directions.

- H(+) + oxalatosuccinate(3-) <=> CO(2) + 2-oxoglutarate in the intracellular. oxalosuccinate carboxy-lyase (2-oxoglutarate-forming) (EC 1.1.1.41, 1.1.1.42, 4.1.1.-), encoded by Mchl_3463.
- 2 H(+) + 2-oxoglutarate + Thiamine diphosphate <=> CO(2) + 3-Carboxy-1-hydroxypropyl-ThPP in the intracellular. R00621 (EC 1.2.4.2), encoded by Mchl_1928 or Mchl_1929 or Mchl_1930 or Mchl_3018 or Mchl_4448.
- [Dihydrolipoyllysine-residue succinyltransferase] S-succinyldihydrolipoyllysine + Thiamine diphosphate <=> 3-Carboxy-1-hydroxypropyl-ThPP + Enzyme N6-(lipoyl)lysine in the intracellular. R03316 (EC 1.2.4.2), encoded by Mchl_1928 or Mchl_1929 or Mchl_1930 or Mchl_3018 or Mchl_4448.
- H(+) + [Dihydrolipoyllysine-residue acetyltransferase] S-acetyldihydrolipoyllysine + Thiamine diphosphate <=> 2-Hydroxyethyl-ThPP + Enzyme N6-(lipoyl)lysine in the intracellular. R03270 (EC 1.2.4.1), encoded by Mchl_3014 or Mchl_3015 or Mchl_1930 or Mchl_3017 or Mchl_3018 or Mchl_4448.
- H(+) + H(+) + pyruvate + Thiamine diphosphate <=> CO(2) + 2-Hydroxyethyl-ThPP in the intracellular. pyruvate:thiamin diphosphate acetaldehydetransferase (decarboxylating) (EC 1.2.4.1, 2.2.1.6, 4.1.1.1), encoded by Mchl_3014 or Mchl_3015 or Mchl_5061 or Mchl_5349 or Mchl_5351 or Mchl_1930 or Mchl_3017 or Mchl_3018 or Mchl_4448.
- CO(2) + ADP + phosphoenolpyruvate <=> ATP + oxaloacetate in the intracellular. ATP:oxaloacetate carboxy-lyase (transphosphorylating;phosphoenolpyruvate-forming) (EC 4.1.1.49), encoded by Mchl_1921 or Mchl_2137 or Mchl_4993.
- H2O + acetyl-CoA(4-) + oxaloacetate <=> H(+) + CoA + citrate in the intracellular. acetyl-CoA:oxaloacetate C-acetyltransferase (thioester-hydrolysing) (EC 2.3.3.1, 2.3.3.3, 4.1.3.7), encoded by Mchl_5145 or Mchl_2424.
- H2O + cis-aconitate(3-) <=> citrate in the intracellular. citrate hydro-lyase (cis-aconitate-forming) (EC 4.2.1.3, 4.2.1.4), encoded by Mchl_2862.
- CoA + citrate + ATP <=> acetyl-CoA(4-) + oxaloacetate + ADP + phosphate in the intracellular. acetyl-CoA:oxaloacetate C-acetyltransferase [(pro-S)-carboxymethyl-forming, ADP-phosphorylating] (EC 2.3.3.8, 4.1.3.6), encoded by Mchl_5145 or Mchl_2424.
- dihydrolipoylprotein + acetyl-CoA(4-) <=> CoA + [Dihydrolipoyllysine-residue acetyltransferase] S-acetyldihydrolipoyllysine in the intracellular. acetyl-CoA:enzyme N6-(dihydrolipoyl)lysine S-acetyltransferase (EC 2.3.1.12), encoded by Mchl_3017 or Mchl_1930 or Mchl_3014 or Mchl_3015 or Mchl_3018 or Mchl_4448.
- H(+) + CO(2) + reduced ferredoxin + acetyl-CoA(4-) <=> CoA + oxidized ferredoxin + pyruvate in the intracellular. pyruvate:ferredoxin 2-oxidoreductase (CoA-acetylating) (EC 1.2.7.-, 1.2.7.1), encoded by Mchl_1930 or Mchl_3014 or Mchl_3015 or Mchl_3017 or Mchl_3018 or Mchl_4448.
- 2 H(+) + CO(2) + 2 reduced ferredoxin + succinyl-CoA(5-) <=> CoA + 2 oxidized ferredoxin + 2-oxoglutarate in the intracellular. 2-oxoglutarate:ferredoxin oxidoreductase (decarboxylating) (EC 1.2.7.3), encoded by Mchl_1928 or Mchl_1929 or Mchl_1930 or Mchl_3018 or Mchl_4448.
- NAD(+) + isocitrate(3-) <=> NADH(2-) + CO(2) + 2-oxoglutarate in the intracellular. Isocitrate:NAD+ oxidoreductase (decarboxylating) (EC 1.1.1.286, 1.1.1.41), encoded by Mchl_3463.
- H(+) + oxaloacetate + GTP <=> CO(2) + GDP(2-) + phosphoenolpyruvate in the intracellular. GTP:oxaloacetate carboxy-lyase (adding GTP;phosphoenolpyruvate-forming) (EC 4.1.1.32), encoded by Mchl_1921 or Mchl_2137 or Mchl_4993.
- H(+) + CO(2) + phosphoenolpyruvate + IDP <=> ITP(3-) + oxaloacetate in the intracellular. ITP:oxaloacetate carboxy-lyase (adding ITP; phosphoenolpyruvate-forming) (EC 4.1.1.32, 4.1.1.49), encoded by Mchl_1921 or Mchl_2137 or Mchl_4993.
- H(+) + phosphate + IDP + succinyl-CoA(5-) <=> CoA + succinate(2-) + ITP(3-) in the intracellular. Succinate:CoA ligase (IDP-forming) (EC 6.2.1.4), encoded by Mchl_1926 or Mchl_1927 or Mchl_4206 or Mchl_4207.
- ADP + phosphate + succinyl-CoA(5-) <=> CoA + succinate(2-) + ATP in the intracellular. Succinate:CoA ligase (ADP-forming) (EC 6.2.1.4, 6.2.1.5), encoded by Mchl_1926 or Mchl_1927 or Mchl_4206 or Mchl_4207.
- H(+) + CoA + succinate(2-) + GTP <=> GDP(2-) + phosphate + succinyl-CoA(5-) in the intracellular. Succinate:CoA ligase (GDP-forming) (EC 6.2.1.4), encoded by Mchl_1926 or Mchl_1927 or Mchl_4206 or Mchl_4207.
- dihydrolipoylprotein + succinyl-CoA(5-) <=> CoA + [Dihydrolipoyllysine-residue succinyltransferase] S-succinyldihydrolipoyllysine in the intracellular. succinyl-CoA:enzyme N6-(dihydrolipoyl)lysine S-succinyltransferase (EC 2.3.1.61), encoded by Mchl_1929 or Mchl_1928 or Mchl_1930 or Mchl_3018 or Mchl_4448.
- succinate(2-) + Ubiquinone <=> Ubiquinol + fumarate(2-) in the intracellular. Succinate:ubiquinone oxidoreductase (EC 1.3.5.1), encoded by Mchl_3892 or Mchl_3893 or Mchl_3894 or Mchl_3896.
- H2O + fumarate(2-) <=> (S)-malate in the intracellular. (S)-malate hydro-lyase (fumarate-forming) (EC 4.2.1.2), encoded by Mchl_1724 or Mchl_2891.
- H(+) + NADH(2-) + oxaloacetate <=> NAD(+) + (S)-malate in the intracellular. (S)-malate:NAD+ oxidoreductase (EC 1.1.1.299, 1.1.1.37, 1.1.1.38), encoded by Mchl_1925.
- H(+) + NADH(2-) + Enzyme N6-(lipoyl)lysine <=> dihydrolipoylprotein + NAD(+) in the intracellular. enzyme N6-(dihydrolipoyl)lysine:NAD+ oxidoreductase (EC 1.8.1.4), encoded by Mchl_1930 or Mchl_3018 or Mchl_4448 or Mchl_1928 or Mchl_1929 or Mchl_3014 or Mchl_3015 or Mchl_3017.
- H(+) + oxalatosuccinate(3-) + NADPH <=> NADP(+) + isocitrate(3-) in the intracellular. Isocitrate:NADP+ oxidoreductase (EC 1.1.1.42), encoded by Mchl_3463.
- H2O + cis-aconitate(3-) <=> isocitrate(3-) in the intracellular. isocitrate hydro-lyase (cis-aconitate-forming) (EC 4.2.1.3), encoded by Mchl_2862.

Genes: Mchl_3014, Mchl_3015, Mchl_5061, Mchl_5349, Mchl_5351, Mchl_1930, Mchl_3017, Mchl_3018, Mchl_4448, Mchl_1928, Mchl_1929, Mchl_1921, Mchl_2137, Mchl_4993, Mchl_1926, Mchl_1927, Mchl_4206, Mchl_4207, Mchl_3463, Mchl_1724, Mchl_2891, Mchl_2862, Mchl_5145, Mchl_2424, Mchl_1925, Mchl_3892, Mchl_3893, Mchl_3894, Mchl_3896